Transport, extracellular in Lactobacillus farciminis KCTC 3681 DSM 20184
Subsystem of EMBL GEMs Lactobacillus farciminis KCTC 3681 DSM 20184, a genome-scale metabolic model of Lactobacillus farciminis KCTC 3681 DSM 20184. It holds 37 reactions and 19 genes.
The model file names no subsystems; reactions are grouped by the subsystem or pathway that their identifiers have in BiGG, VMH, KEGG or MetaCyc, so a group may be only a fragment of its pathway.

reaction | equation | compartment | EC | gene rule | PMID
ACALDt: Acetaldehyde reversible transport | Acetaldehyde [extracellular space] ⇌ Acetaldehyde [cytosol] | several | - | none (spontaneous) | -
ARGt2r: L arganine reversible transport via proton symport | L-Arginine [extracellular space] + H+ [extracellular space] → L-Arginine [cytosol] + H+ [cytosol] | several | - | LF20184_RS12365 [WP_010018025_1] | -
BUTt2r: Butyrate transport via proton symport, reversible | Butyrate (n-C4:0) [extracellular space] + H+ [extracellular space] ⇌ Butyrate (n-C4:0) [cytosol] + H+ [cytosol] | several | - | - | -
BZt: Benzoate transport (diffusion) | Benzoate [extracellular space] ⇌ Benzoate [cytosol] | several | - | none (spontaneous) | -
CHLt2: Choline transport via proton symport | Choline [extracellular space] + H+ [extracellular space] ⇌ Choline [cytosol] + H+ [cytosol] | several | - | - | -
CO2t: CO2 transporter via diffusion | CO2 [extracellular space] ⇌ CO2 [cytosol] | several | - | none (spontaneous) | -
CYTDt4: Cytidine transport in via sodium symport | Cytidine [extracellular space] + Sodium [extracellular space] → Cytidine [cytosol] + Sodium [cytosol] | several | - | LF20184_RS07440 [WP_029606526_1] | -
DRIBabc: Deoxyribose transport via ABC system | ATP [cytosol] + H2O [cytosol] + Deoxyribose [extracellular space] → ADP [cytosol] + H+ [cytosol] + Phosphate [cytosol] + Deoxyribose [cytosol] | several | - | - | -
ETHAt: Ethanolamine transport via diffusion  extracellular | Ethanolamine [extracellular space] ⇌ Ethanolamine [cytosol] | several | - | - | -
FUMt2_2: Fumarate transport via proton symport (2 H) | Fumarate [extracellular space] + 2 H+ [extracellular space] → Fumarate [cytosol] + 2 H+ [cytosol] | several | - | - | -
GLYALDt: Glyceraldehyde facilitated diffusion | D-Glyceraldehyde [extracellular space] ⇌ D-Glyceraldehyde [cytosol] | several | - | LF20184_RS08765 [WP_010020320_1] | -
GLYCLTt2r: Glycolate transport via proton symport, reversible | Glycolate [extracellular space] + H+ [extracellular space] ⇌ Glycolate [cytosol] + H+ [cytosol] | several | - | - | -
GLYCt: Glycerol transport via channel | Glycerol [cytosol] ⇌ Glycerol [extracellular space] | several | - | LF20184_RS08765 [WP_010020320_1] or LF20184_RS01980 [WP_010021039_1] | -
GLYt2r: Glycine reversible transport via proton symport | Glycine [extracellular space] + H+ [extracellular space] ⇌ Glycine [cytosol] + H+ [cytosol] | several | - | LF20184_RS08480 [WP_029606546_1] | -
GUAt2r: Guanine reversible transport via proton symport | Guanine [extracellular space] + H+ [extracellular space] → Guanine [cytosol] + H+ [cytosol] | several | - | LF20184_RS02600 [WP_010020864_1] | -
H2Ot: H2O transport via diffusion | H2O [extracellular space] ⇌ H2O [cytosol] | several | - | none (spontaneous) | -
H2St | Hydrogen sulfide [extracellular space] ⇌ Hydrogen sulfide [cytosol] | several | - | none (spontaneous) | -
HXANt2r: Hypoxanthine reversible transport via proton symport | H+ [extracellular space] + Hypoxanthine [extracellular space] → H+ [cytosol] + Hypoxanthine [cytosol] | several | - | LF20184_RS02600 [WP_010020864_1] | -
Kt2r: Potassium reversible transport  via proton symport | H+ [extracellular space] + Potassium [extracellular space] → H+ [cytosol] + Potassium [cytosol] | several | - | LF20184_RS00210 [WP_010017951_1] | -
LYSt2r: L lysine reversible transport via proton symport | H+ [extracellular space] + L-Lysine [extracellular space] → H+ [cytosol] + L-Lysine [cytosol] | several | - | LF20184_RS02645 [WP_010020851_1] | -
MAN6Pt6_2: Mannose-6-phosphate transport via phosphate antiport | 2 Phosphate [cytosol] + D-Mannose 6-phosphate [extracellular space] → D-Mannose 6-phosphate [cytosol] + 2 Phosphate [extracellular space] | several | - | uhpT [WP_010019569_1] | -
NAt3_1: Sodium proton antiporter  HNA is 11 | Sodium [cytosol] + H+ [extracellular space] → H+ [cytosol] + Sodium [extracellular space] | several | - | nhaC [WP_010018977_1] or LF20184_RS08530 [WP_010020259_1] or LF20184_RS09180 [WP_010020437_1] | -
NAt3_15: Sodium proton antiporter (H:NA is 1.5) | 2 Sodium [cytosol] + 3 H+ [extracellular space] → 3 H+ [cytosol] + 2 Sodium [extracellular space] | several | - | LF20184_RS11915 [WP_010018142_1] | -
NH4t: Ammonia reversible transport | Ammonium [extracellular space] ⇌ Ammonium [cytosol] | several | - | LF20184_RS00205 [WP_050783061_1] (can also be spontaneous) | -
NMNP: NMN permease | NMN [extracellular space] → NMN [cytosol] | several | - | pnuC [WP_010020823_1] | -
NOt: NO transport (diffusion) | Nitric oxide [extracellular space] ⇌ Nitric oxide [cytosol] | several | - | - | -
O2t: O2 transport  diffusion | O2 [extracellular space] ⇌ O2 [cytosol] | several | - | none (spontaneous) | -
PIt2r: Phosphate reversible transport via symport | H+ [extracellular space] + Phosphate [extracellular space] ⇌ H+ [cytosol] + Phosphate [cytosol] | several | - | LF20184_RS03480 [WP_010020625_1] | -
PNTOt2: Pantothenate reversible transport via proton symport | H+ [extracellular space] + (R)-Pantothenate [extracellular space] ⇌ H+ [cytosol] + (R)-Pantothenate [cytosol] | several | - | - | -
PTRCORNt7: Putrescine/ornithine antiporter | Ornithine [cytosol] + Putrescine [extracellular space] ⇌ Putrescine [cytosol] + Ornithine [extracellular space] | several | - | LF20184_RS03005 [WP_010020755_1] | -
SPMDt3: Spermidine transport out via proton antiport | Spermidine [cytosol] + H+ [extracellular space] → H+ [cytosol] + Spermidine [extracellular space] | several | - | WP_010020400.1 | -
SUCCt2r: Succinate transport via proton symport | H+ [extracellular space] + Succinate [extracellular space] ⇌ H+ [cytosol] + Succinate [cytosol] | several | - | - | -
THMDt4: Thymidine transport in via sodium symport | Sodium [extracellular space] + Thymidine [extracellular space] → Sodium [cytosol] + Thymidine [cytosol] | several | - | LF20184_RS07440 [WP_029606526_1] | -
UREAt: Urea transport via facilitate diffusion | Urea [extracellular space] ⇌ Urea [cytosol] | several | - | LF20184_RS08765 [WP_010020320_1] | -
URIt4: Uridine transport in via sodium symport | Sodium [extracellular space] + Uridine [extracellular space] → Sodium [cytosol] + Uridine [cytosol] | several | - | LF20184_RS07440 [WP_029606526_1] | -
XANt: Xanthine reversible transport | Xanthine [extracellular space] ⇌ Xanthine [cytosol] | several | - | LF20184_RS11700 [WP_010018198_1] | -
XTSNt2: Xanthosine transport in via proton symport | H+ [extracellular space] + Xanthosine [extracellular space] ⇌ H+ [cytosol] + Xanthosine [cytosol] | several | - | - | -

Genes: LF20184_RS12365, LF20184_RS07440, LF20184_RS08765, LF20184_RS01980, LF20184_RS08480, LF20184_RS02600, LF20184_RS00210, LF20184_RS02645, uhpT, nhaC, LF20184_RS08530, LF20184_RS09180, LF20184_RS11915, LF20184_RS00205, pnuC, LF20184_RS03480, LF20184_RS03005, WP_010020400.1, LF20184_RS11700